Phosphotransferase system (PTS) - Microbulbifer sp. GL-2
KEGG pathway micz02060
Organism: Microbulbifer sp. GL-2 (Prokaryotes > Bacteria > other Gammaproteobacteria > Microbulbifer)
The steps and any description are KEGG's general ones. This genome's genes are matched to them by orthology.
Class: Environmental Information Processing > Membrane transport

The phosphoenolpyruvate (PEP)-dependent phosphotransferase system (PTS) is a major mechanism used by bacteria for uptake of carbohydrates, particularly hexoses, hexitols, and disaccharides, where the source of energy is from PEP. The PTS consists of two general components, enzyme I (EI) and histidine phosphocarrier protein (HPr), and of membrane-bound sugar specific permeases (enzymes II). Each enzyme II (EII) complex consists of one or two hydrophobic integral membrane domains (domains C and D) and two hydrophilic domains (domains A and B). EII complexes may exist as distinct proteins or as a single multidomain protein. The PTS catalyzes the uptake of carbohydrates and their conversion into their respective phosphoesters during transport. There are four successive phosphoryl transfers in the PTS. Initial autophosphorylation of EI, using PEP as a substrate, is followed by transfer of the phosphoryl group from EI to HPr. EIIA catalyzes the self-phosphoryl transfer from HPr after which the phosphoryl group is transferred to histidine or cysteine residues of EIIB. The sugar is transported through the membrane-bound EIIC and is phosphorylated by the appropriate sugar-specific EIIB.

## Interactions and regulation (reference wiring, genes placed by orthology)
- ptsP activates GL2_23570 [ptsO] by phosphorylation.
- GL2_23570 [ptsO] activates ptsN by phosphorylation.
- Nitrogen is linked to ptsN (relation type not given).

## Genes
- ptsP (GL2_17450): phosphoenolpyruvate-protein phosphotransferase PtsP [K08484; EC 2.7.3.9]
- GL2_23570: phosphocarrier protein HPr [K08485]
- ptsN (GL2_23590): nitrogen regulatory protein [K02806; EC 2.7.1.-]
